One subsystem of Gut microbiome atlas model msp_0391, a genome-scale metabolic model of Oscillibacter sp. CAG:155 (metagenomic species pangenome msp_0391): 7 reactions.
The model file names no subsystems; reactions are grouped by the subsystem or pathway that their identifiers have in BiGG, VMH, KEGG or MetaCyc, so a group may be only a fragment of its pathway.

reaction | equation | compartment | EC | gene rule | PMID
5-Dehydro-4-deoxy-D-glucarate tartronate-semialdehyde-lyase | 5-Dehydro-4-deoxy-D-glucarate ⇌ Pyruvate + Tartronate semialdehyde | cytosol | 4.1.2.20 | - | -
rxn02346 | Pyruvate + Tartronate semialdehyde ⇌ 2-Dehydro-3-deoxy-D-glucarate | cytosol | 4.1.2.20 | - | -
L-Gulono-1,4-lactone lactonohydrolase | H2O + L-Gulonolactone → H+ + Gulonate | cytosol | 3.1.1.17, 3.1.1.25 | - | -
L-Dehydroascorbate lactonohydrolase | H2O + Dehydroascorbate → H+ + 2,3-Dioxo-L-gulonate | cytosol | 3.1.1.17 | - | -
rxn07486 | L-Ascorbate + H+ + Protein N-pros-phosphohistidine → Protein histidine + L-Ascorbate 6-phosphate | cytosol | 2.7.1.69 | - | -
L-ascorbate 6-phosphate lactonase | H2O + L-Ascorbate 6-phosphate → 3-keto-L-gulonate-6-phosphate | cytosol | 3.1.1.- | - | -
rxn07489 | H2O + L-Galactose 1-phosphate → Phosphate + H+ + L-Galactose | cytosol | 3.1.3.- | - | -

Subsystem: Ascorbate and aldarate metabolism